Chloroalkane and chloroalkene degradation - Serratia marcescens SM39
KEGG pathway smar00625
Organism: Serratia marcescens SM39 (Prokaryotes > Bacteria > Enterobacteria > Serratia)
Projected from a reference pathway through KEGG orthologs, so not all of it need apply to this organism.
Class: Metabolism > Xenobiotics biodegradation and metabolism

[Reactions]
* trans-3-Chloro-2-propene-1-ol => trans-3-Chloroallyl aldehyde. trans-3-Chloro-2-propene-1-ol + NAD+ <=> trans-3-Chloroallyl aldehyde + NADH + H+ (R05233, EC 1.1.1.1). Catalysed by S-(hydroxymethyl)glutathione dehydrogenase / alcohol dehydrogenase: SM39_0991; acetaldehyde dehydrogenase / alcohol dehydrogenase: adhE (SM39_2176); alcohol dehydrogenase, propanol-preferring: adhP (SM39_1838).
* cis-3-Chloro-2-propene-1-ol => cis-3-Chloroallyl aldehyde. cis-3-Chloro-2-propene-1-ol + NAD+ <=> cis-3-Chloroallyl aldehyde + NADH + H+ (R05234, EC 1.1.1.1). Catalysed by S-(hydroxymethyl)glutathione dehydrogenase / alcohol dehydrogenase: SM39_0991; acetaldehyde dehydrogenase / alcohol dehydrogenase: adhE; alcohol dehydrogenase, propanol-preferring: adhP.
